A KEGG organism pathway
Organism: Flavobacteriaceae bacterium AU392 (Prokaryotes > Bacteria > Bacteroidota > unclassified Flavobacteriaceae)
The steps and any description are KEGG's general ones. This genome's genes are matched to them by orthology.

Reactions:
* 2-Hydroxymuconate semialdehyde => 2-Hydroxymuconate. 2-Hydroxymuconate semialdehyde + NAD+ + H2O <=> 2-Hydroxymuconate + NADH + H+ (R02762, EC 1.2.1.85). Catalysed by aminomuconate-semialdehyde/2-hydroxymuconate-6-semialdehyde dehydrogenase: D1817_12575.
* 2-Hydroxy-5-methyl-cis,cis-muconic semialdehyde => 2-Hydroxy-5-methyl-cis,cis-muconate. 2-Hydroxy-5-methyl-cis,cis-muconic semialdehyde + NAD+ + H2O <=> 2-Hydroxy-5-methyl-cis,cis-muconate + NADH + H+ (R05353, EC 1.2.1.85). Catalysed by aminomuconate-semialdehyde/2-hydroxymuconate-6-semialdehyde dehydrogenase: D1817_12575.
* 2-Hydroxy-6-ketononatrienedioate => 2-Hydroxy-2,4-pentadienoate. 2-Hydroxy-6-ketononatrienedioate + H2O <=> 2-Hydroxy-2,4-pentadienoate + Fumarate (R06789, EC 3.7.1.14). Catalysed by 2-hydroxy-6-oxonona-2,4-dienedioate hydrolase: D1817_13775.
* Succinate + 2-Hydroxy-2,4-pentadienoate => 2-Hydroxy-6-oxonona-2,4-diene-1,9-dioate. 2-Hydroxy-2,4-pentadienoate + Succinate <=> 2-Hydroxy-6-oxonona-2,4-diene-1,9-dioate + H2O (R02603, EC 3.7.1.14). Catalysed by 2-hydroxy-6-oxonona-2,4-dienedioate hydrolase: D1817_13775.
* 1-Hydroxymethylnaphthalene => 1-Naphthaldehyde. 1-Hydroxymethylnaphthalene + NAD+ <=> 1-Naphthaldehyde + NADH + H+ (R06917, EC 1.1.1.1). Catalysed by alcohol dehydrogenase, propanol-preferring: D1817_04575.
* (2-Naphthyl)methanol => 2-Naphthaldehyde. (2-Naphthyl)methanol + NAD+ <=> 2-Naphthaldehyde + NADH + H+ (R06927, EC 1.1.1.1). Catalysed by alcohol dehydrogenase, propanol-preferring: D1817_04575.

This pathway is Degradation of aromatic compounds - Flavobacteriaceae bacterium AU392.
KEGG pathway fbq01220
Class: Pathway map
